AGORA2 Streptococcus thermophilus JIM 8232: Heme synthesis
Organism: Streptococcus thermophilus JIM 8232
7 reactions and 2 genes.

1. Ferrochelatase, Cytosol
   Fe2+ + Protoporphyrin => 2 H+ + Protoheme  (cytosol)
   Genes: STH8232_RS04955
   MetaNetX MNXR70157

2. glutamate-1-semialdehyde aminotransferase, EC 5.4.3.8
   L-Glutamate 1-semialdehyde <=> 5-Amino-4-oxopentanoate  (cytosol)
   MetaNetX MNXR2422

3. Porphobilinogen Synthase, EC 4.2.1.24
   2 5-Amino-4-oxopentanoate => 2 H2O + H+ + Porphobilinogen  (cytosol)
   Rhea 24067; KEGG R00036; MetaNetX MNXR103095

4. Hydroxymethylbilane Synthase, EC 2.5.1.61, 4.3.1.8
   H2O + 4 Porphobilinogen => Hydroxymethylbilane + 4 Ammonium  (cytosol)
   Rhea 13188; KEGG R00084; MetaNetX MNXR100658

5. Uroporphyrinogen-Iii Synthase, EC 4.2.1.75
   Hydroxymethylbilane => H2O + Uroporphyrinogen III  (cytosol)
   KEGG R03165; MetaNetX MNXR105139

6. Uroporphyrinogen Decarboxylase (Uroporphyrinogen Iii), EC 4.1.1.37
   4 H+ + Uroporphyrinogen III => 4 CO2 + Coproporphyrinogen III  (cytosol)
   KEGG R03197; MetaNetX MNXR105140

7. Coproporphyrinogen Oxidase (O2 Required), EC 1.3.3.3
   Coproporphyrinogen III + 2 H+ + O2 => 2 CO2 + 2 H2O + Protoporphyrinogen IX  (cytosol)
   Genes: STH8232_RS06305
   Rhea 18260; KEGG R03220; MetaNetX MNXR96880